Organism: Mus musculus
Category: Metabolic

Summary
A triglyceride (TG, triacylglycerol, TAG, or triacylglyceride) is an ester derived from glycerol and three fatty acids. Triglycerides are the main constituents of body fat in humans and other animals, as well as vegetable fat. They are also present in the blood to enable the bidirectional transference of adipose fat and blood glucose from the liver, and are a major component of human skin oils (Wikipedia). De novo biosynthesis of triglycerides is also known as the phosphatidic acid pathway, and it is mainly associated with the liver and adipose tissue. All membrane-localized enzymes are coloured dark green in the image. First, dihydroxyacetone phosphate (or glycerone phosphate) from glycolysis is used by the cytosolic enzyme glycerol-3-phosphate dehydrogenase [NAD(+)] to synthesize sn-glycerol 3-phosphate. Second, the mitochondrial outer membrane enzyme glycerol-3-phosphate acyltransferase esterifies an acyl-group to the sn-1 position of sn-glycerol 3-phosphate to form 1-acyl-sn-glycerol 3-phosphate (lysophosphatidic acid or LPA). The next three steps are localized to the endoplasmic reticulum membrane. The enzyme 1-acyl-sn-glycerol-3-phosphate acyltransferase converts LPA into phosphatidic acid (1,2-diacyl-sn-glycerol 3-phosphate) by esterifying an acyl-group to the sn-2 position of the glycerol backbone. Next, magnesium-dependent phosphatidate phosphatase catalyzes the conversion of phosphatidic acid into diacylglycerol. Last, the enzyme diacylglycerol O-acyltransferase synthesizes triacylglycerol from diacylglycerol and a fatty acyl-CoA.

Reactions and transport
1. NADH + Dihydroxyacetone phosphate + Hydrogen Ion => NAD + Glycerol 3-phosphate; enzyme: Glycerol-3-phosphate dehydrogenase [NAD(+)], cytoplasmic (Gpd1)
2. Palmitoleyl-CoA + Glycerol 3-phosphate => Coenzyme A + LPA(16:1(9Z)/0:0); enzyme: Glycerol-3-phosphate acyltransferase 1, mitochondrial (Gpam)
3. Transport: LPA(16:1(9Z)/0:0) [Mitochondrial Outer Membrane] => LPA(16:1(9Z)/0:0) [Endoplasmic Reticulum Membrane]
4. Stearoyl-CoA + LPA(16:1(9Z)/0:0) => Coenzyme A + PA(16:1(9Z)/18:0); enzyme: 1-acyl-sn-glycerol-3-phosphate acyltransferase beta (Agpat2)
5. PA(16:1(9Z)/18:0) + Water => Phosphate + DG(16:1(9Z)/18:0/0:0); enzyme: Phosphatidate phosphatase LPIN1 (Lpin1)
6. Eicosatetraenoyl-CoA + DG(16:1(9Z)/18:0/0:0) => Coenzyme A + TG(16:1(9Z)/18:0/20:4(8Z,11Z,14Z,17Z)); enzyme: Diacylglycerol O-acyltransferase 1 (Dgat1)

Linked pathways
Glycolysis via Dihydroxyacetone phosphate

Proteins
Diacylglycerol O-acyltransferase 1 (Dgat1, Q9Z2A7); Glycerol-3-phosphate acyltransferase 1, mitochondrial (Gpam, Q61586); Phosphatidate phosphatase LPIN1 (Lpin1, Q91ZP3); 1-acyl-sn-glycerol-3-phosphate acyltransferase beta (Agpat2, Q8K3K7); Glycerol-3-phosphate dehydrogenase [NAD(+)], cytoplasmic (Gpd1, P13707)

Metabolites
Coenzyme A; DG(16:1(9Z)/18:0/0:0); Dihydroxyacetone phosphate; Eicosatetraenoyl-CoA; Glycerol 3-phosphate; Hydrogen Ion; LPA(16:1(9Z)/0:0); NAD; NADH; PA(16:1(9Z)/18:0); Palmitoleyl-CoA; Phosphate; Stearoyl-CoA; TG(16:1(9Z)/18:0/20:4(8Z,11Z,14Z,17Z)); Water

Pathway: De Novo Triacylglycerol Biosynthesis TG(16:1(9Z)/18:0/20:4(8Z,11Z,14Z,17Z)) (SMP0065510, PW066520)